AGORA2 Escherichia coli 10 0869: Pyrimidine synthesis
Organism: Escherichia coli 10 0869
23 reactions and 22 genes.

1. Carbamoyl-Phosphate Synthase (Glutamine-Hydrolysing), EC 6.3.5.5
   2 ATP + L-glutamine + H2O + Bicarbonate -> 2 ADP + Carbamoyl phosphate + L-glutamate + 2 H+ + phosphate  (cytosol)
   Genes: 1005467.3.5242_4.peg or 1005467.3.5243_1.peg
   Rhea 18636; KEGG R00575; MetaNetX MNXR96485

2. aspartate carbamoyltransferase, EC 2.1.3.2
   L-aspartate + Carbamoyl phosphate -> N-Carbamoyl-L-aspartate + H+ + phosphate  (cytosol)
   Genes: 1005467.3.5067_5.peg
   Rhea 20016; KEGG R01397; MetaNetX MNXR96080

3. Dihydroorotase, EC 3.5.2.3
   (S)-dihydroorotate + H2O <-> N-Carbamoyl-L-aspartate + H+  (cytosol)
   Genes: 1005467.3.1300_6.peg
   Rhea 24299; KEGG R01993; MetaNetX MNXR97428

4. CTP Synthase (Glutamine), EC 6.3.4.2
   ATP + L-glutamine + H2O + UTP -> ADP + CTP + L-glutamate + 2 H+ + phosphate  (cytosol)
   Genes: 1005467.3.3429_19.peg
   Rhea 26429; KEGG R00573; MetaNetX MNXR96945

5. dihydoorotic acid dehydrogenase (quinone8), EC 1.3.5.2
   (S)-dihydroorotate + Ubiquinone-8 -> Orotate + Ubiquinol-8  (cytosol)
   Genes: 1005467.3.984_7.peg
   MetaNetX MNXR68704

6. Orotidine-5-phosphate pyrophosphate phosphoribosyltransferase, EC 2.4.2.10
   Orotate + 5-Phospho-alpha-D-ribose 1-diphosphate -> Orotidine 5-phosphate + Diphosphate  (cytosol)
   Genes: 1005467.3.4366_13.peg
   MetaNetX MNXR69599

7. Orotidine-5-Phosphate Decarboxylase, EC 4.1.1.23
   H+ + Orotidine 5-phosphate -> CO2 + UMP  (cytosol)
   Genes: 1005467.3.1720_14.peg
   Rhea 11599; KEGG R00965; MetaNetX MNXR102190

8. dihydroorotic acid (menaquinone-8), EC 1.3.5.2
   (S)-dihydroorotate + Menaquinone 8 -> Menaquinol 8 + Orotate  (cytosol)
   Genes: 1005467.3.984_7.peg
   MetaNetX MNXR26702

9. Uridine Kinase (ATP:Uridine), EC 2.7.1.213, 2.7.1.48
   ATP + Uridine -> ADP + H+ + UMP  (cytosol)
   Genes: BC20_RS12080 or WP_001295424.1 or (BC20_RS08440 or WP_000808390.1)
   KEGG R00964; MetaNetX MNXR105162

10. cytidine kinase (dCTP:Cytidine), EC 2.7.1.48
   Cytidine + dCTP -> CMP + dCDP + H+  (cytosol)
   Genes: BC20_RS12080 or (BC20_RS08440 or WP_000808390.1)
   MetaNetX MNXR73903

11. cytidine kinase (dUTP:Cytidine), EC 2.7.1.48
   Cytidine + dUTP -> CMP + dUDP + H+  (cytosol)
   Genes: BC20_RS12080 or (WP_000808390.1 or BC20_RS08440)
   MetaNetX MNXR73904

12. cytidine kinase (dATP:Cytidine), EC 2.7.1.48
   Cytidine + dATP -> CMP + dADP + H+  (cytosol)
   Genes: BC20_RS12080 or (WP_000808390.1 or BC20_RS08440)
   MetaNetX MNXR59265

13. cytidine kinase (dGTP:Cytidine), EC 2.7.1.48
   Cytidine + dGTP -> CMP + dGDP + H+  (cytosol)
   Genes: BC20_RS12080 or (BC20_RS08440 or WP_000808390.1)
   MetaNetX MNXR73843

14. cytidine kinase (dTTP:Cytidine), EC 2.7.1.48
   Cytidine + dTTP -> CMP + dTDP + H+  (cytosol)
   Genes: BC20_RS12080 or (WP_000808390.1 or BC20_RS08440)
   MetaNetX MNXR73844

15. uridine kinase (GTP:Uridine), EC 2.7.1.48
   GTP + Uridine -> GDP + H+ + UMP  (cytosol)
   Genes: BC20_RS12080 or WP_001295424.1 or (WP_000808390.1 or BC20_RS08440)
   KEGG R00968; MetaNetX MNXR105163

16. uridine kinase (ITP:Uridine), EC 2.7.1.48
   ITP(3-) + Uridine -> H+ + IDP(3-) + UMP  (cytosol)
   Genes: BC20_RS12080 or WP_001295424.1 or (WP_000808390.1 or BC20_RS08440)
   KEGG R00970; MetaNetX MNXR105164

17. uridine kinase (UTP:Uridine), EC 2.7.1.48
   Uridine + UTP -> H+ + UDP + UMP  (cytosol)
   Genes: BC20_RS12080 or (BC20_RS08440 or WP_000808390.1)
   MetaNetX MNXR73712

18. uridine kinase (dCTP:Uridine), EC 2.7.1.48
   dCTP + Uridine -> dCDP + H+ + UMP  (cytosol)
   Genes: BC20_RS12080 or (WP_000808390.1 or BC20_RS08440)
   MetaNetX MNXR73895

19. uridine kinase (dUTP:Uridine), EC 2.7.1.48
   dUTP + Uridine -> dUDP + H+ + UMP  (cytosol)
   Genes: BC20_RS12080 or (WP_000808390.1 or BC20_RS08440)
   MetaNetX MNXR73896

20. uridine kinase (dATP:Uridine), EC 2.7.1.48
   dATP + Uridine -> dADP + H+ + UMP  (cytosol)
   Genes: BC20_RS12080 or (WP_000808390.1 or BC20_RS08440)
   MetaNetX MNXR59266

21. uridine kinase (dGTP:Uridine), EC 2.7.1.48
   dGTP + Uridine -> dGDP + H+ + UMP  (cytosol)
   Genes: BC20_RS12080 or (WP_000808390.1 or BC20_RS08440)
   MetaNetX MNXR73814

22. uridine kinase (dTTP:Uridine), EC 2.7.1.48
   dTTP + Uridine -> dTDP + H+ + UMP  (cytosol)
   Genes: BC20_RS12080 or (WP_000808390.1 or BC20_RS08440)
   MetaNetX MNXR73845

23. yUMP synthetase, EC 4.2.1.70
   alpha-D-Ribose 5-phosphate + uracil <-> H2O + Pseudouridine 5-phosphate  (cytosol)
   Genes: (BC20_RS10665 and BC20_RS06665) or ((WP_000079092.1 or BC20_RS09345) and (BC20_RS18320 or WP_000846342.1) and BC20_RS11295 and BC20_RS17745 and BC20_RS00300 and BC20_RS16525)
   MetaNetX MNXR70083

Genes: 1005467.3.5067_5.peg, 1005467.3.5242_4.peg, 1005467.3.5243_1.peg, 1005467.3.3429_19.peg, 1005467.3.984_7.peg, 1005467.3.1300_6.peg, 1005467.3.1720_14.peg, 1005467.3.4366_13.peg, BC20_RS12080, WP_001295424.1, BC20_RS08440, WP_000808390.1, BC20_RS10665, BC20_RS06665, WP_000079092.1, BC20_RS09345, BC20_RS18320, WP_000846342.1, BC20_RS11295, BC20_RS17745, BC20_RS00300, BC20_RS16525